EMBL GEMs Stenotrophomonas maltophilia K279a: Alanine and Aspartate Metabolism
Organism: Stenotrophomonas maltophilia K279a
6 reactions and 10 genes.
The model file names no subsystems; reactions are grouped by the subsystem or pathway that their identifiers have in BiGG, VMH, KEGG or MetaCyc, so a group may be only a fragment of its pathway.

- L-Alanine ⇌ D-Alanine in the cytosol. Alanine racemase (EC 5.1.1.1), encoded by WP_012479026.1.
- D-Alanine + FAD + H2O → FADH2 + Ammonium + Pyruvate in the cytosol. D-Amino acid dehydrogenase (EC 1.4.99.1), encoded by K7574_RS02550 or WP_012480913.1.
- 2-Oxoglutarate + L-Alanine ⇌ L-Glutamate + Pyruvate in the cytosol. L-alanine transaminase (EC 2.6.1.2), encoded by WP_005414441.1 or WP_012481303.1.
- 2-Oxoglutarate + L-Aspartate ⇌ L-Glutamate + Oxaloacetate in the cytosol. Aspartate transaminase (EC 2.6.1.1), encoded by WP_005414441.1 or WP_012480814.1 or WP_012481303.1 or K7574_RS02660.
- L-Asparagine + H2O → L-Aspartate + Ammonium in the cytosol. L-asparaginase (EC 3.5.1.38), encoded by K7574_RS03955.
- L-Aspartate + ATP + L-Glutamine + H2O → AMP + L-Asparagine + L-Glutamate + H+ + Diphosphate in the cytosol. Asparagine synthase (glutamine-hydrolysing) (EC 6.3.5.4), encoded by WP_012479619.1 or WP_012480787.1.

Genes: WP_012479026.1, WP_005414441.1, WP_012481303.1, K7574_RS03955, WP_012479619.1, WP_012480787.1, WP_012480814.1, K7574_RS02660, K7574_RS02550, WP_012480913.1